Helicobacter pylori 26695 SEED model (ModelSEED/ProjectNotebooks): Porphyrin and chlorophyll metabolism
Organism: Helicobacter pylori 26695
10 reactions and 9 genes.
The model file names no subsystems; reactions are grouped by the subsystem or pathway that their identifiers have in BiGG, VMH, KEGG or MetaCyc, so a group may be only a fragment of its pathway.

1. Uroporphyrinogen I carboxy-lyase, EC 4.1.1.37
   4 H+ + UroporphyrinogenI → 4 CO2 + CoproporphyrinogenI  (cytosol)
   Genes: peg.597

2. Protoporphyrin ferro-lyase, EC 4.99.1.1
   Protoporphyrin + Fe2+ → Heme + 2 H+  (cytosol)
   Genes: peg.372

3. Uroporphyrinogen-III carboxy-lyase, EC 4.1.1.37
   4 H+ + UroporphyrinogenIII → 4 CO2 + CoproporphyrinogenIII  (cytosol)
   Genes: peg.597

4. Coproporphyrinogen:oxygen oxidoreductase(decarboxylating), EC 1.3.3.3
   O2 + 2 H+ + CoproporphyrinogenIII → 2 H2O + 2 CO2 + ProtoporphyrinogenIX  (cytosol)
   Genes: peg.657

5. L-glutamate-semialdehyde: NADP+, EC 1.2.1.70
   NADPH + H+ + L-Glutamyl-tRNA-Glu → NADP + L-Glutamate1-semialdehyde + tRNA-Glu  (cytosol)
   Genes: peg.235

6. (S)-4-Amino-5-oxopentanoate 4,5-aminomutase, EC 5.4.3.8
   L-Glutamate1-semialdehyde → 5-Aminolevulinate  (cytosol)
   Genes: peg.302

7. 5-Aminolevulinate hydro-lyase(adding 5-aminolevulinate and, EC 4.2.1.24
   2 5-Aminolevulinate → 2 H2O + H+ + Porphobilinogen  (cytosol)
   Genes: peg.160

8. Porphobilinogen ammonia-lyase (polymerizing), EC 2.5.1.61
   H2O + 4 Porphobilinogen → 4 NH3 + Hydroxymethylbilane  (cytosol)
   Genes: peg.233

9. Hydroxymethylbilane hydro-lyase(cyclizing), EC 4.2.1.75
   Hydroxymethylbilane → H2O + UroporphyrinogenIII  (cytosol)
   Genes: peg.1212

10. L-Glutamate:tRNA(Glu) ligase (AMP-forming), EC 6.1.1.17
   ATP + L-Glutamate + H+ + tRNA-Glu → PPi + AMP + L-Glutamyl-tRNA-Glu  (cytosol)
   Genes: peg.472

Genes: peg.597, peg.657, peg.372, peg.235, peg.160, peg.302, peg.1212, peg.472, peg.233